Core_model_1_0_0_alpha (Subasree514/Flux_Simulations): isoleucinedegradationI
Organism: an organism or community that the file does not name
3 reactions.

reaction | equation | compartment | EC | gene rule | PMID
2KETO_3METHYLVALERATE_RXN_m: 2KETO-3METHYLVALERATE-RXN:NIL | CO-A + 2-KETO-3-METHYL-VALERATE + NAD -> CARBON-DIOXIDE + 2-METHYL-BUTYRYL-COA + NADH | mitochondrion | - | - | -
METHYLACETOACETYLCOATHIOL_RXN_m: METHYLACETOACETYLCOATHIOL-RXN:Acetyl-CoA C-acyltransferase | 2-METHYL-ACETO-ACETYL-COA + CO-A -> ACETYL-COA + PROPIONYL-COA | mitochondrion | 2.3.1.9 | - | -
TIGLYLCOA_HYDROXY_RXN_m: TIGLYLCOA-HYDROXY-RXN:Enoyl-CoA hydratase | (E)-2-methylcrotonoyl-CoA + H2O -> 2-METHYL-3-HYDROXY-BUTYRYL-COA | mitochondrion | 4.2.1.17 | - | -